Energy Metabolism in an organism or community that the file does not name
Subsystem of 1167_or_mb1_mdr_rdr_dp_mb2_lib_bz_fix (JorgeAEP/JorgeEspejel_MasterThesis), a genome-scale metabolic model of an organism or community that the file does not name. It holds 5 reactions and 8 genes.
The model file names no subsystems; reactions are grouped by the subsystem or pathway that their identifiers have in BiGG, VMH, KEGG or MetaCyc, so a group may be only a fragment of its pathway.

- 2 Ferrocytochrome C [cytosol] + 4 H+ [cytosol] + 0.5 O2 [cytosol] → 2 Ferricytochrome c [cytosol] + H2O [cytosol] + 2 H+ [periplasm]. Cytochrome-c oxidase (2 protons translocated) periplasm (EC 1.9.3.1), encoded by BDLOJB_03153. MetaNetX MNXR138189.
- 2 Ferricytochrome c [cytosol] + H+ [cytosol] + Menaquinol 8 [cytosol] → 2 Ferrocytochrome C [cytosol] + 3 H+ [periplasm] + Menaquinone 8 [cytosol]. Menaquinone cytochrome oxidoreductase (periplasmic) 3 proton translocated / 2e-, encoded by BDLOJB_03147 and BDLOJB_03148. MetaNetX MNXR138201.
- Flavin adenine dinucleotide reduced + Menaquinone 8 → Flavin adenine dinucleotide oxidized + Menaquinol 8 in the cytosol. Menaquinone:FAD oxidoreductase, encoded by BDLOJB_00774 or BDLOJB_02975 or (BDLOJB_00774 and BDLOJB_02974). MetaNetX MNXR99213.
- Formate [periplasm] + 3 H+ [cytosol] + Menaquinone 8 [cytosol] → CO2 [periplasm] + 2 H+ [periplasm] + Menaquinol 8 [cytosol]. Formate Dehydrogenase (menaquinone-8) (periplasm) 2 protons (EC 1.2.2.1), encoded by BDLOJB_00897. MetaNetX MNXR99482.
- Hydrogen [cytosol] + 2 H+ [cytosol] + Menaquinone 8 [cytosol] → 2 H+ [extracellular space] + Menaquinol 8 [cytosol]. Hydrogenase (menaquinone8: 2 protons), encoded by BDLOJB_04206. Rhea 29051, 29052; MetaNetX MNXR100754.

Genes: BDLOJB_03153, BDLOJB_03147, BDLOJB_03148, BDLOJB_00774, BDLOJB_02975, BDLOJB_02974, BDLOJB_00897, BDLOJB_04206